One subsystem of AGORA2 Shigella flexneri K 315, a genome-scale metabolic model of Shigella flexneri K 315, version 2.01: 6 reactions and 7 genes.

1. galactonate dehydratase, EC 4.2.1.6
   D-Galactonate → 2-Dehydro-3-deoxy-D-galactonate + Water  (cytosol)
   Genes: BE26_RS21630
   MetaNetX MNXR2500

2. Galactokinase, EC 2.7.1.6
   ATP + D-Galactose → ADP + D-galactopyranose 1-phosphate + proton  (cytosol)
   Genes: BE26_RS03010
   MetaNetX MNXR32659

3. Galactose-1-Phosphate Uridylyltransferase, EC 2.7.7.10, 2.7.7.64
   D-galactopyranose 1-phosphate + proton + UTP ⇌ Diphosphate + UDP-D-galactose(2-)  (cytosol)
   Genes: BE26_RS03005
   Rhea 14212; KEGG R00502; MetaNetX MNXR100014

4. UDPglucose 4-Epimerase, EC 5.1.3.2
   UDPglucose ⇌ UDP-D-galactose(2-)  (cytosol)
   Genes: BE26_RS03000
   KEGG R00291; MetaNetX MNXR105057

5. UTP-Glucose-1-Phosphate Uridylyltransferase, EC 2.7.7.9
   D-Glucose 1-phosphate + proton + UTP ⇌ Diphosphate + UDPglucose  (cytosol)
   Genes: BE26_RS06675 or BE26_RS11695
   MetaNetX MNXR69105

6. Galactitol-1-phosphate dehydrogenase, EC 1.1.1.251
   Galactitol 1-phosphate + Nicotinamide adenine dinucleotide ⇌ proton + Nicotinamide adenine dinucleotide - reduced + D-Tagatose 6-phosphate  (cytosol)
   Genes: BE26_RS06310
   MetaNetX MNXR2713

Subsystem: Galactose metabolism